Path2Models BMID000000140569: Fructose and mannose metabolism
Organism: Synechococcus sp. (strain CC9605)
13 reactions and 14 genes.
The model assigns no subsystems; reactions are grouped by the KEGG pathway of their KEGG reaction, so a group may be only a fragment of its pathway. Arrows are two-way because the pipeline did not curate directions.

- D-fructofuranose 1,6-bisphosphate(4-) <=> D-glyceraldehyde 3-phosphate + glycerone phosphate in the intracellular. D-fructose-1,6-bisphosphate D-glyceraldehyde-3-phosphate-lyase (glycerone-phosphate-forming) (EC 4.1.2.13), encoded by Syncc9605_1857 or MetaCyc_GJ7R_1900_MONOMER.
- glycerone phosphate <=> D-glyceraldehyde 3-phosphate in the intracellular. D-glyceraldehyde-3-phosphate aldose-ketose-isomerase (EC 5.3.1.1), encoded by Syncc9605_1825 or MetaCyc_GJ7R_1868_MONOMER.
- D-glyceraldehyde + glycerone phosphate <=> D-fructofuranose 1-phosphate(2-) in the intracellular. D-Fructose 1-phosphate D-glyceraldehyde-3-phosphate-lyase (EC 4.1.2.13), encoded by Syncc9605_1857 or MetaCyc_GJ7R_1900_MONOMER.
- H2O + D-fructofuranose 1,6-bisphosphate(4-) <=> beta-D-fructofuranose 6-phosphate(2-) + phosphate in the intracellular. D-Fructose-1,6-bisphosphate 1-phosphohydrolase (EC 3.1.3.11), encoded by Syncc9605_1253 or MetaCyc_GJ7R_1289_MONOMER.
- H(+) + ADP + beta-D-fructofuranose 6-phosphate(2-) <=> beta-D-fructofuranose + ATP in the intracellular. ATP:D-fructose 6-phosphotransferase (EC 2.7.1.1, 2.7.1.4), encoded by Syncc9605_0100.
- H(+) + D-fructofuranose 1,6-bisphosphate(4-) + ADP <=> ATP + beta-D-fructofuranose 6-phosphate(2-) in the intracellular. ATP:D-fructose-6-phosphate 1-phosphotransferase (EC 2.7.1.11), encoded by Syncc9605_1253.
- H(+) + D-fructofuranose 1,6-bisphosphate(4-) + phosphate <=> diphosphate(3-) + beta-D-fructofuranose 6-phosphate(2-) in the intracellular. diphosphate:D-fructose-6-phosphate 1-phosphotransferase (EC 2.7.1.90), encoded by Syncc9605_1253.
- beta-D-fructofuranose 6-phosphate(2-) <=> D-mannopyranose 6-phosphate(2-) in the intracellular. D-mannose-6-phosphate aldose-ketose-isomerase (EC 5.3.1.8), encoded by MetaCyc_GJ7R_1689_MONOMER.
- alpha-D-mannose 1-phosphate(2-) <=> D-mannopyranose 6-phosphate(2-) in the intracellular. D-mannose 6-phosphate 1,6-phosphomutase (EC 5.4.2.8), encoded by MetaCyc_GJ7R_232_MONOMER.
- H(+) + GTP + alpha-D-mannose 1-phosphate(2-) <=> diphosphate(3-) + GDP-alpha-D-mannose in the intracellular. GTP:alpha-D-mannose-1-phosphate guanylyltransferase (EC 2.7.7.13), encoded by Syncc9605_0129 or Syncc9605_2404 or MetaCyc_GJ7R_131_MONOMER.
- H(+) + GDP-alpha-D-mannose + phosphate <=> H(+) + GDP(2-) + alpha-D-mannose 1-phosphate(2-) in the intracellular. GDP:D-mannose-1-phosphate guanylyltransferase (EC 2.7.7.22), encoded by Syncc9605_0129 or Syncc9605_2404 or MetaCyc_GJ7R_131_MONOMER.
- H(+) + 2-(alpha-D-mannosyl)-3-phosphonatoglycerate(3-) + GDP(2-) <=> H(+) + 3-phospho-D-glycerate + GDP-alpha-D-mannose in the intracellular. GDP-mannose:3-phosphoglycerate 3-a-D-mannosyltransferase (EC 2.4.1.217), no gene assigned.
- 2-(alpha-D-mannosyl)-D-glycerate + phosphate <=> 2-(alpha-D-mannosyl)-3-phosphonatoglycerate(3-) + H2O in the intracellular. alpha-D-mannosyl-3-phosphoglycerate phosphohydrolase (EC 3.1.3.70), encoded by Syncc9605_2605 or MetaCyc_GJ7R_2666_MONOMER.